AGORA2 Staphylococcus epidermidis NIHLM008: Xenobiotics metabolism
Organism: Staphylococcus epidermidis NIHLM008
33 reactions and 35 genes.

- Aldophosphamide + H+ + NADH ⇌ Alcophosphamide + NAD+ in the cytosol. alcophosphamide:NAD+ oxidoreductase, encoded by HMPREF9977_RS06385 or WP_002502592.1 or WP_001829310.1 or HMPREF9977_RS05805 or HMPREF9977_RS02295 or WP_002502657.1.
- 1,4-Benzenedicarboxylic acid + H+ + NADH + O2 → (3S,4R)-3,4-Dihydroxycyclohexa-1,5-diene-1,4-dicarboxylate + NAD+ in the cytosol. benzene-1,4-dicarboxylate, NADH:oxygen oxidoreductase, encoded by EQW00_RS10435 [WP_001832143.1].
- H2O + NAD+ + o-Formylbenzoic acid ⇌ 2 H+ + NADH + Phthalate in the cytosol. 2-carboxybenzaldehyde dehydrogenase, encoded by HMPREF9977_RS09100 or WP_002502405.1.
- Acetyl-CoA + Chloramphenicol ⇌ Chloramphenicol 3-acetate + CoA in the cytosol. Acetyl-CoA:chloramphenicol O3-acetyltransferase, encoded by HMPREF9977_RS02040 or WP_001831747.1.
- cis-3-Chloro-2-propene-1-ol + NAD+ ⇌ cis-3-Chloroallyl aldehyde + H+ + NADH in the cytosol. cis-3-Chloro-2-propene-1-ol:NAD+ oxidoreductase, encoded by WP_002502657.1 or WP_001829310.1 or HMPREF9977_RS02295 or HMPREF9977_RS05805 or HMPREF9977_RS06385 or WP_002502592.1.
- Cyclopropylmelamine + H2O + H+ ⇌ N-Cyclopropylammeline + Ammonium in the cytosol. Cyromazine hydrolase, encoded by HMPREF9977_RS10040.
- N-Cyclopropylammeline + H2O + H+ ⇌ N-Cyclopropylammelide + Ammonium in the cytosol. N-Cyclopropylammeline Hydrolase, encoded by HMPREF9977_RS10040.
- N-Cyclopropylammelide + H2O + H+ ⇌ Cyanuric acid + Cyclopropylamine in the cytosol. N-Cyclopropylammelide Hydrolase, encoded by HMPREF9977_RS10040.
- 3,4-Dichloroaniline + Malonyl-CoA ⇌ N-(3,4-Dichlorophenyl)-malonamate + CoA in the cytosol. Malonyl-CoA:3,4-dichloroaniline N-malonyltransferase, encoded by EQW00_RS01395 [WP_001829426.1] or HMPREF9977_RS02965.
- Dichloromethane + H2O ⇌ 2 Hydrochloric Acid + formaldehyde in the cytosol. Dichloromethane chloride-lyase (chloride-hydrolysing), encoded by EQW00_RS09200 [WP_002456102.1] or HMPREF9977_RS07265 or WP_002502670.1.
- formaldehyde + Mycothiol + NAD+ ⇌ H+ + NADH + S-Formylmycothiol in the cytosol. formaldehyde:NAD+ oxidoreductase (mycothiol-formylating), encoded by HMPREF9977_RS09100 or WP_002502405.1.
- 5,6-Dihydro-5-fluorouracil + H2O ⇌ alpha-Fluoro-beta-ureidopropionic acid + H+ in the cytosol. 5,6-dihydro-5-fluorouracil amidohydrolase, encoded by HMPREF9977_RS04140.
- 5-Deoxy-5-fluorocytidine + H2O + H+ ⇌ 5-Deoxy-5-fluorouridine + Ammonium in the cytosol. 5-deoxy-5-fluorocytidine aminohydrolase, encoded by HMPREF9977_RS07570.
- 5-Fluorodeoxyuridine + ATP ⇌ 5-Fluorodeoxyuridine monophosphate + ADP in the cytosol. ATP:5-fluorodeoxyuridine 5-phosphotransferase, encoded by cysC [WP_002438013.1].
- 5-Fluorouracil + H+ + 5-Phospho-alpha-D-ribose 1-diphosphate ⇌ 5-Fluorouridine monophosphate + Diphosphate in the cytosol. 5-fluorouridine monophosphate:diphosphate phospho-alpha-D-ribosyl-transferase, encoded by HMPREF9977_RS07605 or WP_001831721.1.
- ATP + Guanidinoethyl methyl phosphate ⇌ ADP + H+ + N-Phosphoguanidinoethyl methyl phosphate in the cytosol. ATP:guanidinoethyyl-methyl-phosphate phosphotransferase, encoded by HMPREF9977_RS04010.
- H2O + 2-(2-Hydroxyphenyl)benzenesulfinate ⇌ 2-Hydroxybiphenyl + H+ + Sulfite in the cytosol. 2-hydroxybiphenyl-2-sulfinate sulfohydrolase, encoded by EQW00_RS06725 [WP_002456500.1].
- Chloral Hydrate + H+ + NADH → Trichloroethanol + H2O + NAD+ in the cytosol. Trichloroethanol:NAD+ Oxidoreductase (EC 1.1.1.1), encoded by HMPREF9977_RS06385 or WP_002502592.1 or WP_001829310.1 or HMPREF9977_RS05805 or HMPREF9977_RS02295 or WP_002502657.1.
- 2-Hydroxy-4-hydroxymethyl-benzaldehyde + H2O + NAD+ ⇌ 4-Hydroxymethylsalicylate + 2 H+ + NADH in the cytosol. 4-Hydroxymethylsalicylaldehyde: NAD+ Oxidoreductase, encoded by HMPREF9977_RS09100 or WP_002502405.1.
- 1-Hydroxy-2-naphthaldehyde + H2O + NAD+ ⇌ 1-Hydroxy-2-naphthoate + 2 H+ + NADH in the cytosol. 1-Hydroxy-2-naphthaldehyde: NAD+ Oxidoreductase, encoded by HMPREF9977_RS09100 or WP_002502405.1.
- 4-Hydroxy-5-phenyltetrahydro-1,3-oxazin-2-one + NAD+ ⇌ 5-Phenyl-1,3-oxazinane-2,4-dione + H+ + NADH in the cytosol. 4-hydroxy-5-phenyltetrahydro-1,3-oxazin-2-one:NAD+ oxidoreductase, encoded by WP_002502592.1 or HMPREF9977_RS06385 or HMPREF9977_RS05805 or HMPREF9977_RS02295 or WP_001829310.1 or WP_002502657.1.
- ATP + Deoxy-5-methylcytidylate ⇌ 5-Methyldeoxycytidine diphosphate + ADP in the cytosol. ATP:5-methyldeoxycytidine-5-phosphate phosphotransferase, encoded by pyrH [WP_002439511.1].
- H2O + 2-Hydroxy-3-methylbenzaldehyde + NAD+ ⇌ 3-Methylsalicylate + 2 H+ + NADH in the cytosol. 3-Methylsalicylaldehyde: NAD+ Oxidoreductase, encoded by HMPREF9977_RS09100 or WP_002502405.1.
- 1-Naphthaldehyde + H2O + NAD+ ⇌ alpha-Naphthoic acid + 2 H+ + NADH in the cytosol. 1-Naphthaldehyde: NAD+ Oxidoreductase, encoded by WP_002502405.1 or HMPREF9977_RS09100.
- 2-Naphthaldehyde + H2O + NAD+ ⇌ beta-Naphthoic acid + 2 H+ + NADH in the cytosol. 2-Naphthaldehyde: NAD+ Oxidoreductase, encoded by WP_002502405.1 or HMPREF9977_RS09100.
- H2O + Penicillin ⇌ H+ + Penicilloic acid in the cytosol. Penicillin hydrolase, encoded by HMPREF9977_RS04140.
- H2O + Pentanamide ⇌ Valeric Acid + Ammonium in the cytosol. Pentanamide amidohydrolase, encoded by EQW00_RS10180 [WP_001830356.1] or EQW00_RS06230 [WP_001832780.1] or EQW00_RS10175 [WP_001830359.1] or pxpB [WP_001831296.1].
- H2O + Penicillin G → Benzylpenicilloic acid + H+ in the cytosol. Penicillin G Hydrolase, encoded by HMPREF9977_RS04140.
- 2-Phenyl-1,3-propanediol monocarbamate + NAD+ ⇌ 3-Carbamoyl-2-phenylpropionaldehyde + H+ + NADH in the cytosol. 2-phenyl-1,3-propanediol monocarbamate:NAD+ oxidoreductase, encoded by WP_001829310.1 or HMPREF9977_RS05805 or HMPREF9977_RS02295 or HMPREF9977_RS06385 or WP_002502592.1 or WP_002502657.1.
- ATP + Streptomycin ⇌ ADP + Streptomycin 6-phosphate in the cytosol. ATP:streptomycin 6-phosphotransferase, encoded by HMPREF9977_RS05565 or HMPREF9977_RS05570.
- NAD+ + trans-3-Chloro-2-propene-1-ol ⇌ H+ + NADH + trans-3-Chloroallyl aldehyde in the cytosol. trans-3-Chloro-2-propene-1-ol:NAD+ oxidoreductase, encoded by WP_002502657.1 or HMPREF9977_RS06385 or WP_002502592.1 or WP_001829310.1 or HMPREF9977_RS05805 or HMPREF9977_RS02295.
- 6-Thioinosine 5-monophosphate + H2O + NAD+ ⇌ 6-Thioxanthine 5-monophosphate + H+ + NADH in the cytosol. 6-thioinosine 5-monophosphate:NAD+ oxidoreductase, encoded by WP_002502696.1.
- ATP + Viomycin ⇌ ADP + H+ + O-Phosphoviomycin in the cytosol. ATP:viomycin O-phosphotransferase, encoded by WP_001830377.1 or EQW00_RS06400 [WP_001831257.1] or HMPREF9977_RS09945.